One subsystem of Gut microbiome atlas model msp_0075, a genome-scale metabolic model of Lachnospiraceae bacterium GAM79 / [Clostridium] sp. CAG:91 & sp. 2789STDY5834873 (metagenomic species pangenome msp_0075): 10 reactions.
The model file names no subsystems; reactions are grouped by the subsystem or pathway that their identifiers have in BiGG, VMH, KEGG or MetaCyc, so a group may be only a fragment of its pathway.

1. Malonyl-CoA:pyruvate carboxyltransferase, EC 2.1.3.1
   Pyruvate + Malonyl-CoA ⇌ Acetyl-CoA + Oxaloacetate  (cytosol)

2. Propinol adenylate:CoA ligase (AMP-forming), EC 6.2.1.1, 6.2.1.17
   CoA + Propionyladenylate → AMP + Propionyl-CoA  (cytosol)

3. Propanoate:CoA ligase (ADP-forming), EC 6.2.1.13
   ATP + CoA + Propionate ⇌ ADP + Phosphate + Propionyl-CoA  (cytosol)

4. acetyl-CoA:phosphate acetyltransferase, EC 2.3.1.8
   Phosphate + H+ + Propionyl-CoA ⇌ CoA + Propionyl phosphate  (cytosol)

5. ATP:acetate phosphotransferase, EC 2.7.2.1, 2.7.2.15
   ADP + Propionyl phosphate → ATP + H+ + Propionate  (cytosol)

6. Propanoyl-CoA:(acceptor) 2,3-oxidoreductase, EC 1.3.99.3
   Propionyl-CoA + Electron-transferring flavoprotein ⇌ Acrylyl-CoA + Reduced electron-transferring flavoprotein  (cytosol)

7. Glycerone-phosphate phospho-lyase, EC 4.2.3.3
   Glycerone-phosphate → Phosphate + H+ + 2-Oxopropanal  (cytosol)

8. Propanoate:CoA ligase (AMP-forming), EC 6.2.1.1, 6.2.1.17
   PPi + Propionyladenylate → ATP + H+ + Propionate  (cytosol)

9. Propane-1,2-diol:NAD+ oxidoreductase, EC 1.1.1.77
   NADH + H+ + L-Lactaldehyde → NAD + 1,2-Propanediol  (cytosol)

10. Acetyl-CoA:formate C-acetyltransferase, EC 2.3.1.54
   CoA + 2-Oxobutyrate → Formate + Propionyl-CoA  (cytosol)

Subsystem: Propanoate metabolism